GCF_964240785.1 (pascalaldo/bigg_models_data): Tyrosine, Tryptophan, and Phenylalanine Metabolism
Organism: an organism or community that the file does not name
19 reactions and 24 genes.
The model file names no subsystems; reactions are grouped by the subsystem or pathway that their identifiers have in BiGG, VMH, KEGG or MetaCyc, so a group may be only a fragment of its pathway.

- D-Erythrose 4-phosphate + H2O + Phosphoenolpyruvate -> 2-Dehydro-3-deoxy-D-arabino-heptonate 7-phosphate + Phosphate in the cytosol. 3-deoxy-D-arabino-heptulosonate 7-phosphate synthetase (EC 2.5.1.54), encoded by CLOINNGCF_964240785_02215 or CLOINNGCF_964240785_12415.
- 2-Dehydro-3-deoxy-D-arabino-heptonate 7-phosphate -> 3-Dehydroquinate + Phosphate in the cytosol. 3-dehydroquinate synthase (EC 4.2.3.4), encoded by CLOINNGCF_964240785_02225.
- 3-Dehydroquinate -> 3-Dehydroshikimate + H2O in the cytosol. 3-dehydroquinate dehydratase, irreversible (EC 4.2.1.10), encoded by CLOINNGCF_964240785_00690 or CLOINNGCF_964240785_12370 or CLOINNGCF_964240785_15360.
- 3-Dehydroshikimate + H+ + NADPH <-> NADP+ + Shikimate in the cytosol. Shikimate dehydrogenase (EC 1.1.1.25, 1.1.1.282), encoded by CLOINNGCF_964240785_12395 or CLOINNGCF_964240785_12410.
- ATP + Shikimate -> ADP + H+ + Shikimate 5-phosphate in the cytosol. Shikimate kinase (EC 2.7.1.71), no gene assigned.
- Phosphoenolpyruvate + Shikimate 5-phosphate <-> 5-O-(1-Carboxyvinyl)-3-phosphoshikimate + Phosphate in the cytosol. 3-phosphoshikimate 1-carboxyvinyltransferase (EC 2.5.1.19), encoded by CLOINNGCF_964240785_02210.
- 5-O-(1-Carboxyvinyl)-3-phosphoshikimate -> Chorismate + Phosphate in the cytosol. Chorismate synthase (EC 4.2.3.5), encoded by CLOINNGCF_964240785_02220.
- Chorismate + L-Glutamine -> Anthranilate + L-Glutamate + H+ + Pyruvate in the cytosol. Anthranilate synthase (EC 4.1.3.27), encoded by CLOINNGCF_964240785_06140 or (CLOINNGCF_964240785_06140 and CLOINNGCF_964240785_06145).
- Anthranilate + 5-Phospho-alpha-D-ribose 1-diphosphate -> Diphosphate + N-(5-Phospho-D-ribosyl)anthranilate in the cytosol. Anthranilate phosphoribosyltransferase (EC 2.4.2.18), encoded by CLOINNGCF_964240785_06135 or CLOINNGCF_964240785_06140.
- N-(5-Phospho-D-ribosyl)anthranilate -> 1-(2-Carboxyphenylamino)-1-deoxy-D-ribulose 5-phosphate in the cytosol. Phosphoribosylanthranilate isomerase (irreversible) (EC 5.3.1.24), encoded by CLOINNGCF_964240785_06125.
- 1-(2-Carboxyphenylamino)-1-deoxy-D-ribulose 5-phosphate + H+ -> C'-(3-Indolyl)-glycerol 3-phosphate + CO2 + H2O in the cytosol. Indole-3-glycerol-phosphate synthase (EC 4.1.1.48), encoded by CLOINNGCF_964240785_06130.
- C'-(3-Indolyl)-glycerol 3-phosphate + L-Serine -> Glyceraldehyde 3-phosphate + H2O + L-Tryptophan in the cytosol. Tryptophan synthase (indoleglycerol phosphate) (EC 4.2.1.20), encoded by CLOINNGCF_964240785_06120 or (CLOINNGCF_964240785_06115 and CLOINNGCF_964240785_06120).
- C'-(3-Indolyl)-glycerol 3-phosphate -> Glyceraldehyde 3-phosphate + Indole in the cytosol. Tryptophan synthase (indoleglycerol phosphate) (EC 4.1.2.8, 4.2.1.20), encoded by CLOINNGCF_964240785_06115 or CLOINNGCF_964240785_06120.
- Indole + L-Serine -> H2O + L-Tryptophan in the cytosol. Tryptophan synthase (indole) (EC 4.2.1.122, 4.2.1.20), encoded by CLOINNGCF_964240785_06120.
- 2-Oxoglutarate + L-Phenylalanine <-> L-Glutamate + Phenylpyruvate in the cytosol. Phenylalanine transaminase (EC 2.6.1.1, 2.6.1.5, 2.6.1.57, 2.6.1.9), encoded by CLOINNGCF_964240785_04145 or CLOINNGCF_964240785_11395 or CLOINNGCF_964240785_13585 or CLOINNGCF_964240785_13595.
- 2-Oxoglutarate + L-Tyrosine <-> 3-(4-Hydroxyphenyl)pyruvate + L-Glutamate in the cytosol. Tyrosine transaminase (EC 2.6.1.1, 2.6.1.5, 2.6.1.57, 2.6.1.9), encoded by CLOINNGCF_964240785_04145 or CLOINNGCF_964240785_11395 or CLOINNGCF_964240785_13585 or CLOINNGCF_964240785_13595.
- Chorismate -> Prephenate in the cytosol. Chorismate mutase (EC 5.4.99.5), encoded by CLOINNGCF_964240785_02230 or CLOINNGCF_964240785_07160 or CLOINNGCF_964240785_12415.
- NAD+ + Prephenate -> 3-(4-Hydroxyphenyl)pyruvate + CO2 + NADH in the cytosol. Prephenate dehydrogenase (EC 1.3.1.12), encoded by CLOINNGCF_964240785_02205.
- H+ + Prephenate -> CO2 + H2O + Phenylpyruvate in the cytosol. Prephenate dehydratase (EC 4.2.1.51, 4.2.1.91), encoded by CLOINNGCF_964240785_02230.

Genes: CLOINNGCF_964240785_06135, CLOINNGCF_964240785_06140, CLOINNGCF_964240785_06145, CLOINNGCF_964240785_02230, CLOINNGCF_964240785_07160, CLOINNGCF_964240785_12415, CLOINNGCF_964240785_02220, CLOINNGCF_964240785_02215, CLOINNGCF_964240785_02225, CLOINNGCF_964240785_00690, CLOINNGCF_964240785_12370, CLOINNGCF_964240785_15360, CLOINNGCF_964240785_06130, CLOINNGCF_964240785_04145, CLOINNGCF_964240785_11395, CLOINNGCF_964240785_13585, CLOINNGCF_964240785_13595, CLOINNGCF_964240785_02205, CLOINNGCF_964240785_06125, CLOINNGCF_964240785_02210, CLOINNGCF_964240785_12395, CLOINNGCF_964240785_12410, CLOINNGCF_964240785_06120, CLOINNGCF_964240785_06115